P1_B12 (Mvgnu/glyclact): Nitrogen metabolism
Organism: an organism or community that the file does not name
17 reactions and 19 genes.
The model file names no subsystems; reactions are grouped by the subsystem or pathway that their identifiers have in BiGG, VMH, KEGG or MetaCyc, so a group may be only a fragment of its pathway.

1. 4-(2-Aminoethyl)-1,2-benzenediol:oxygen oxidoreductase(deaminating)(flavin-containing) (42A12BOOXpp), EC 1.4.3.21, 1.4.3.4, 1.4.9.2, 1.4.99.4
   Dopamine + H2O + O2 → 3,4-Dihydroxyphenylacetaldehyde + Hydrogen peroxide + Ammonium  (periplasm)
   Rhea 27946, 27947; KEGG R04300; MetaNetX MNXR94989

2. Allantoinase (ALLTN), EC 3.5.2.5
   Allantoin + H2O → Allantoate + H+  (cytosol)
   Rhea 30819, 30820; MetaNetX MNXR95769

3. Carbamate kinase (CBMKr), EC 2.7.2.2
   ATP + CO2 + Ammonium ⇌ ADP + Carbamoyl phosphate + 2 H+  (cytosol)
   Genes: BKBDPBAP_02992 or BKBDPBAP_03454
   Rhea 10152, 10153; KEGG R00150; MetaNetX MNXR96482

4. Carboxylic acid dissociation (H2CO3D)
   CO2 + H2O ⇌ Carbonic acid  (cytosol)
   Genes: BKBDPBAP_00537
   MetaNetX MNXR138493

5. NADH:flavorubredoxin oxidoreductase (NHFRBO), EC 1.7.1.14
   H+ + NADH + 2 Nitric oxide → H2O + Nitrous oxide + NAD+  (cytosol)
   Genes: BKBDPBAP_04295 or (BKBDPBAP_04294 and BKBDPBAP_04295)
   Rhea 29607, 29608; KEGG R02492; MetaNetX MNXR101954

6. Nitrous oxide reductase (nadh) (N2OR), EC 1.7.99.6
   H+ + Nitrous oxide + NADH → H2O + Nitrogen + NAD+  (cytosol)
   Genes: BKBDPBAP_02171
   MetaNetX MNXR101796

7. Nitrate reductase (Ubiquinol-8) (NO3R1bpp)
   Nitrate [periplasm] + Ubiquinol-8 [cytosol] → H2O [periplasm] + Nitrite [periplasm] + Ubiquinone-8 [cytosol]
   Genes: BKBDPBAP_02045 and BKBDPBAP_02046 and BKBDPBAP_02047 and BKBDPBAP_02048 and BKBDPBAP_02049
   Rhea 29123, 29124; MetaNetX MNXR101987

8. Nitrite Reductase (Ubiquinole-8, periplasm) (NTRIR3pp)
   2 H+ [periplasm] + Nitrite [periplasm] + 3 Ubiquinol-8 [cytosol] → 2 H2O [periplasm] + Ammonium [periplasm] + 3 Ubiquinone-8 [cytosol]
   Genes: (BKBDPBAP_04161 and BKBDPBAP_04162 and BKBDPBAP_04164) or (BKBDPBAP_04161 and BKBDPBAP_04162 and BKBDPBAP_04163 and BKBDPBAP_04164)
   Rhea 29155, 29156; MetaNetX MNXR102064

9. Nitrite Reductase (Menaquinole-8, periplasm) (NTRIR4pp)
   2 H+ [periplasm] + 3 Menaquinol 8 [cytosol] + Nitrite [periplasm] → 2 H2O [periplasm] + 3 Menaquinone 8 [cytosol] + Ammonium [periplasm]
   Genes: (BKBDPBAP_04161 and BKBDPBAP_04162 and BKBDPBAP_04164) or (BKBDPBAP_04161 and BKBDPBAP_04162 and BKBDPBAP_04163 and BKBDPBAP_04164)
   Rhea 29163, 29164; MetaNetX MNXR102065

10. Nitrate reductase (Menaquinol-8) (periplasm) (NO3R2bpp), EC 1.7.99.4
   Menaquinol 8 [cytosol] + Nitrate [periplasm] → H2O [periplasm] + Menaquinone 8 [cytosol] + Nitrite [periplasm]
   Genes: (BKBDPBAP_02045 and BKBDPBAP_02048 and BKBDPBAP_02049) or (BKBDPBAP_02044 and BKBDPBAP_02045 and BKBDPBAP_02048 and BKBDPBAP_02049)
   MetaNetX MNXR101989

11. Nitric oxide dioxygenase (NODOx), EC 1.14.12.17
   NADH + 2 Nitric oxide + 2 O2 → H+ + NAD+ + 2 Nitrate  (cytosol)
   Genes: BKBDPBAP_03609
   Rhea 19469, 19470; KEGG R05724; MetaNetX MNXR101996

12. Nitrate reductase (Cytochrome c) periplasmic (NO3R3pp)
   2 Ferrocytochrome C [cytosol] + 4 H+ [cytosol] + Nitrate [cytosol] → 2 Ferricytochrome c [cytosol] + H2O [cytosol] + 2 H+ [periplasm] + Nitrite [cytosol]
   MetaNetX MNXR138656

13. Nitric oxide dioxygenase (NODOy), EC 1.14.12.17
   NADPH + 2 Nitric oxide + 2 O2 → H+ + NADP+ + 2 Nitrate  (cytosol)
   Genes: BKBDPBAP_03609
   Rhea 19465, 19466; KEGG R05725; MetaNetX MNXR101997

14. Tyramine:oxygen oxidoreductase(deaminating)(flavin-containing) (periplasm) (TYROXDApp), EC 1.4.3.21, 1.4.3.22, 1.4.3.4, 1.4.9.2, 1.4.99.4
   H2O + O2 + Tyramine → 4-Hydroxyphenylacetaldehyde + Hydrogen peroxide + Ammonium  (periplasm)
   Rhea 30591, 30592; KEGG R02382; MetaNetX MNXR104996

15. Ureidoglycolate hydrolase (UGLYCH), EC 3.5.1.116, 3.5.3.19
   H2O + 2 H+ + (-)-Ureidoglycolate → CO2 + Glyoxylate + 2 Ammonium  (cytosol)
   Rhea 19809, 19810; KEGG R00469; MetaNetX MNXR105091

16. Urea carboxylase (UREASE), EC 6.3.4.6
   ATP + Bicarbonate + Urea ⇌ ADP + Allophanate + H+ + Phosphate  (cytosol)
   Genes: BKBDPBAP_01517
   Rhea 20896, 20897; KEGG R00774; MetaNetX MNXR105149

17. Allophanate hydrolase (ALPHNH), EC 3.5.1.54
   Allophanate + H2O + 3 H+ → 2 CO2 + 2 Ammonium  (cytosol)
   Genes: BKBDPBAP_01516 or BKBDPBAP_01517 or (BKBDPBAP_01516 and BKBDPBAP_01517)
   Rhea 19029, 19030; KEGG R00005; MetaNetX MNXR95786